One subsystem of Path2Models BMID000000142611, a genome-scale metabolic model of Chlamydia trachomatis L2b/UCH-2: 21 reactions and 20 genes.
The model assigns no subsystems; reactions are grouped by the KEGG pathway of their KEGG reaction, so a group may be only a fragment of its pathway. Arrows are two-way because the pipeline did not curate directions.

- H(+) + oxalatosuccinate(3-) <=> CO(2) + 2-oxoglutarate in the intracellular. oxalosuccinate carboxy-lyase (2-oxoglutarate-forming) (EC 1.1.1.41, 1.1.1.42, 4.1.1.-), no gene assigned. KEGG R00268.
- 2 H(+) + 2-oxoglutarate + Thiamine diphosphate <=> CO(2) + 3-Carboxy-1-hydroxypropyl-ThPP in the intracellular. R00621 (EC 1.2.4.2), encoded by L2BUCH2_00056 or L2BUCH2_00057 or L2BUCH2_00414 or L2BUCH2_00584. KEGG R00621.
- [Dihydrolipoyllysine-residue succinyltransferase] S-succinyldihydrolipoyllysine + Thiamine diphosphate <=> 3-Carboxy-1-hydroxypropyl-ThPP + Enzyme N6-(lipoyl)lysine in the intracellular. R03316 (EC 1.2.4.2), encoded by L2BUCH2_00056 or L2BUCH2_00057 or L2BUCH2_00414 or L2BUCH2_00584. KEGG R03316.
- H(+) + [Dihydrolipoyllysine-residue acetyltransferase] S-acetyldihydrolipoyllysine + Thiamine diphosphate <=> 2-Hydroxyethyl-ThPP + Enzyme N6-(lipoyl)lysine in the intracellular. R03270 (EC 1.2.4.1), encoded by L2BUCH2_00250 or L2BUCH2_00251 or L2BUCH2_00252 or L2BUCH2_00584. KEGG R03270.
- H(+) + H(+) + pyruvate + Thiamine diphosphate <=> CO(2) + 2-Hydroxyethyl-ThPP in the intracellular. pyruvate:thiamin diphosphate acetaldehydetransferase (decarboxylating) (EC 1.2.4.1, 2.2.1.6, 4.1.1.1), encoded by L2BUCH2_00250 or L2BUCH2_00251 or L2BUCH2_00252 or L2BUCH2_00584 or MetaCyc_GJU4_259_MONOMER or MetaCyc_GJU4_260_MONOMER or MetaCyc_GJU4_261_MONOMER. KEGG R00014.
- H(+) + oxaloacetate + GTP <=> CO(2) + GDP(2-) + phosphoenolpyruvate in the intracellular. GTP:oxaloacetate carboxy-lyase (adding GTP;phosphoenolpyruvate-forming) (EC 4.1.1.32), encoded by L2BUCH2_00750 or MetaCyc_GJU4_751_MONOMER. KEGG R00431.
- H(+) + CO(2) + phosphoenolpyruvate + IDP <=> ITP(3-) + oxaloacetate in the intracellular. ITP:oxaloacetate carboxy-lyase (adding ITP; phosphoenolpyruvate-forming) (EC 4.1.1.32, 4.1.1.49), encoded by L2BUCH2_00750. KEGG R00726.
- H(+) + phosphate + IDP + succinyl-CoA(5-) <=> CoA + succinate(2-) + ITP(3-) in the intracellular. Succinate:CoA ligase (IDP-forming) (EC 6.2.1.4), encoded by L2BUCH2_00874 or L2BUCH2_00875. KEGG R00727.
- ADP + phosphate + succinyl-CoA(5-) <=> CoA + succinate(2-) + ATP in the intracellular. Succinate:CoA ligase (ADP-forming) (EC 6.2.1.4, 6.2.1.5), encoded by L2BUCH2_00874 or L2BUCH2_00875. KEGG R00405.
- H(+) + CoA + succinate(2-) + GTP <=> GDP(2-) + phosphate + succinyl-CoA(5-) in the intracellular. Succinate:CoA ligase (GDP-forming) (EC 6.2.1.4), encoded by L2BUCH2_00874 or L2BUCH2_00875. KEGG R00432.
- dihydrolipoylprotein + succinyl-CoA(5-) <=> CoA + [Dihydrolipoyllysine-residue succinyltransferase] S-succinyldihydrolipoyllysine in the intracellular. succinyl-CoA:enzyme N6-(dihydrolipoyl)lysine S-succinyltransferase (EC 2.3.1.61), encoded by L2BUCH2_00057 or L2BUCH2_00414 or L2BUCH2_00056 or L2BUCH2_00584. KEGG R02570.
- 2 H(+) + CO(2) + 2 reduced ferredoxin + succinyl-CoA(5-) <=> CoA + 2 oxidized ferredoxin + 2-oxoglutarate in the intracellular. 2-oxoglutarate:ferredoxin oxidoreductase (decarboxylating) (EC 1.2.7.3), encoded by L2BUCH2_00056 or L2BUCH2_00057 or L2BUCH2_00414 or L2BUCH2_00584. KEGG R01197.
- H(+) + CO(2) + reduced ferredoxin + acetyl-CoA(4-) <=> CoA + oxidized ferredoxin + pyruvate in the intracellular. pyruvate:ferredoxin 2-oxidoreductase (CoA-acetylating) (EC 1.2.7.-, 1.2.7.1), encoded by L2BUCH2_00250 or L2BUCH2_00251 or L2BUCH2_00252 or L2BUCH2_00584. KEGG R01196.
- succinate(2-) + Ubiquinone <=> Ubiquinol + fumarate(2-) in the intracellular. Succinate:ubiquinone oxidoreductase (EC 1.3.5.1), encoded by L2BUCH2_00618 or L2BUCH2_00619 or L2BUCH2_00620. KEGG R02164.
- H2O + fumarate(2-) <=> (S)-malate in the intracellular. (S)-malate hydro-lyase (fumarate-forming) (EC 4.2.1.2), encoded by L2BUCH2_00912. KEGG R01082.
- H(+) + NADH(2-) + oxaloacetate <=> NAD(+) + (S)-malate in the intracellular. (S)-malate:NAD+ oxidoreductase (EC 1.1.1.299, 1.1.1.37, 1.1.1.38), encoded by L2BUCH2_00389. KEGG R00342.
- H(+) + NADH(2-) + Enzyme N6-(lipoyl)lysine <=> dihydrolipoylprotein + NAD(+) in the intracellular. enzyme N6-(dihydrolipoyl)lysine:NAD+ oxidoreductase (EC 1.8.1.4), encoded by L2BUCH2_00584 or L2BUCH2_00056 or L2BUCH2_00057 or L2BUCH2_00414 or L2BUCH2_00351 or L2BUCH2_00250 or L2BUCH2_00251 or L2BUCH2_00252. KEGG R07618.
- dihydrolipoylprotein + acetyl-CoA(4-) <=> CoA + [Dihydrolipoyllysine-residue acetyltransferase] S-acetyldihydrolipoyllysine in the intracellular. acetyl-CoA:enzyme N6-(dihydrolipoyl)lysine S-acetyltransferase (EC 2.3.1.12), encoded by L2BUCH2_00252 or L2BUCH2_00250 or L2BUCH2_00251 or L2BUCH2_00584. KEGG R02569.
- CO(2) + ADP + phosphoenolpyruvate <=> ATP + oxaloacetate in the intracellular. ATP:oxaloacetate carboxy-lyase (transphosphorylating;phosphoenolpyruvate-forming) (EC 4.1.1.49), encoded by L2BUCH2_00750 or MetaCyc_GJU4_751_MONOMER. KEGG R00341.
- H2O + acetyl-CoA(4-) + oxaloacetate <=> H(+) + CoA + citrate in the intracellular. acetyl-CoA:oxaloacetate C-acetyltransferase (thioester-hydrolysing) (EC 2.3.3.1, 2.3.3.3, 4.1.3.7), no gene assigned. KEGG R00351.
- H2O + cis-aconitate(3-) <=> citrate in the intracellular. citrate hydro-lyase (cis-aconitate-forming) (EC 4.2.1.3, 4.2.1.4), no gene assigned. KEGG R01325.

Genes: L2BUCH2_00250, L2BUCH2_00251, L2BUCH2_00252, L2BUCH2_00584, MetaCyc_GJU4_259_MONOMER, MetaCyc_GJU4_260_MONOMER, MetaCyc_GJU4_261_MONOMER, L2BUCH2_00056, L2BUCH2_00057, L2BUCH2_00414, L2BUCH2_00351, L2BUCH2_00750, MetaCyc_GJU4_751_MONOMER, L2BUCH2_00874, L2BUCH2_00875, L2BUCH2_00912, L2BUCH2_00389, L2BUCH2_00618, L2BUCH2_00619, L2BUCH2_00620

Subsystem: Citrate cycle (TCA cycle)